Amino sugar and nucleotide sugar metabolism in an organism or community that the file does not name
Subsystem of bin80.mdl (vicru93/Community-scale-metabolic-modelling-in-AD), a genome-scale metabolic model of an organism or community that the file does not name. It holds 5 reactions and 6 genes.
The model file names no subsystems; reactions are grouped by the subsystem or pathway that their identifiers have in BiGG, VMH, KEGG or MetaCyc, so a group may be only a fragment of its pathway.

1. UDP-N-acetylmuramate:NADP+ oxidoreductase (rxn02285_c0), EC 1.1.1.158, 1.3.1.98
   NADP + UDP-MurNAc <=> NADPH + H+ + UDP-N-acetylglucosamine enolpyruvate  (cytosol)
   Genes: (bin80.fa_assembly.RAST.CDS.733_mRNA and bin80.fa_assembly.RAST.CDS.733) or bin80.fa_assembly.RAST.CDS.733

2. Phosphoenolpyruvate:UDP-N-acetyl-D-glucosamine 1-carboxyvinyl-transferase (rxn00461_c0), EC 2.5.1.7
   UDP-N-acetylglucosamine + Phosphoenolpyruvate => Phosphate + UDP-N-acetylglucosamine enolpyruvate  (cytosol)
   Genes: bin80.fa_assembly.RAST.CDS.803_mRNA and bin80.fa_assembly.RAST.CDS.803

3. UDP-N-acetyl-D-glucosamine:NAD+ 6-oxidoreductase (rxn00298_c0), EC 1.1.1.136
   H2O + 2 NAD + UDP-N-acetylglucosamine <=> 2 NADH + 3 H+ + UDP-N-acetyl-D-glucosaminouronate  (cytosol)
   Genes: bin80.fa_assembly.RAST.CDS.651 and bin80.fa_assembly.RAST.CDS.651_mRNA

4. N-Acetyl-D-glucosamine-6-phosphate amidohydrolase (rxn01484_c0), EC 3.5.1.25
   Acetate + D-Glucosamine phosphate => H2O + N-Acetyl-D-glucosamine 6-phosphate  (cytosol)

5. N-Acetyl-D-glucosamine 1-phosphate 1,6-phosphomutase (rxn01505_c0), EC 5.4.2.3
   N-Acetyl-D-glucosamine 6-phosphate => N-Acetyl-D-glucosamine1-phosphate  (cytosol)